Pathway: Metabolic pathways - Azorhizobium caulinodans (part 1 of 9)
KEGG pathway azc01100
Organism: Azorhizobium caulinodans (Prokaryotes > Bacteria > Alphaproteobacteria > Azorhizobium)
The steps and any description are KEGG's general ones. This genome's genes are matched to them by orthology.
Class: Pathway map

Fatty acid biosynthesis, elongation (module M00083, complete in this genome):
1. Acetyl-[acyl-carrier protein] + Malonyl-[acyl-carrier protein] <=> Acetoacetyl-[acp]. Acetyl-[acyl-carrier protein] + Malonyl-[acyl-carrier protein] <=> Acetoacetyl-[acp] + CO2 + Acyl-carrier protein (R04355, EC 2.3.1.179, 2.3.1.41). Catalysed by 3-oxoacyl-[acyl-carrier-protein] synthase I: AZC_4643; 3-oxoacyl-[acyl-carrier-protein] synthase II: AZC_2405, AZC_2406, AZC_4315.
2. Acetoacetyl-[acp] <=> (3R)-3-Hydroxybutanoyl-[acyl-carrier protein]. (3R)-3-Hydroxybutanoyl-[acyl-carrier protein] + NADP+ <=> Acetoacetyl-[acp] + NADPH + H+ (R04533, EC 1.1.1.100). Catalysed by 3-oxoacyl-[acyl-carrier protein] reductase: AZC_0732, AZC_1315, AZC_1490, AZC_2061, AZC_2407, AZC_2506, AZC_2650, AZC_3348, AZC_4313, AZC_4379.
3. (3R)-3-Hydroxybutanoyl-[acyl-carrier protein] <=> But-2-enoyl-[acyl-carrier protein]. (3R)-3-Hydroxybutanoyl-[acyl-carrier protein] <=> But-2-enoyl-[acyl-carrier protein] + H2O (R04428, EC 4.2.1.59). Catalysed by 3-hydroxyacyl-[acyl-carrier protein] dehydratase / trans-2-decenoyl-[acyl-carrier protein] isomerase: fabA (AZC_4642); 3-hydroxyacyl-[acyl-carrier-protein] dehydratase: fabZ (AZC_1703), AZC_2404.
4. But-2-enoyl-[acyl-carrier protein] <=> Butyryl-[acp]. Butyryl-[acp] + NAD+ <=> But-2-enoyl-[acyl-carrier protein] + NADH + H+ (R04429, EC 1.3.1.9). Catalysed by enoyl-[acyl-carrier protein] reductase I: AZC_1754, AZC_2769, AZC_4644. Alternatively: Butyryl-[acp] + NADP+ <=> But-2-enoyl-[acyl-carrier protein] + NADPH + H+ (R04430, EC 1.3.1.10). Catalysed by enoyl-[acyl-carrier protein] reductase I: AZC_1754, AZC_2769, AZC_4644.
5. Butyryl-[acp] + Malonyl-[acyl-carrier protein] <=> 3-Oxohexanoyl-[acp]. Butyryl-[acp] + Malonyl-[acyl-carrier protein] <=> 3-Oxohexanoyl-[acp] + CO2 + Acyl-carrier protein (R04952, EC 2.3.1.179, 2.3.1.41). Catalysed by 3-oxoacyl-[acyl-carrier-protein] synthase I: AZC_4643; 3-oxoacyl-[acyl-carrier-protein] synthase II: AZC_2405, AZC_2406, AZC_4315.
6. 3-Oxohexanoyl-[acp] <=> (3R)-3-Hydroxyhexanoyl-[acyl-carrier protein]. (3R)-3-Hydroxyhexanoyl-[acyl-carrier protein] + NADP+ <=> 3-Oxohexanoyl-[acp] + NADPH + H+ (R04953, EC 1.1.1.100). Catalysed by 3-oxoacyl-[acyl-carrier protein] reductase: AZC_0732, AZC_1315, AZC_1490, AZC_2061, AZC_2407, AZC_2506, AZC_2650, AZC_3348, AZC_4313, AZC_4379.
7. (3R)-3-Hydroxyhexanoyl-[acyl-carrier protein] <=> trans-Hex-2-enoyl-[acp]. (3R)-3-Hydroxyhexanoyl-[acyl-carrier protein] <=> trans-Hex-2-enoyl-[acp] + H2O (R04954, EC 4.2.1.59). Catalysed by 3-hydroxyacyl-[acyl-carrier protein] dehydratase / trans-2-decenoyl-[acyl-carrier protein] isomerase: fabA; 3-hydroxyacyl-[acyl-carrier-protein] dehydratase: fabZ, AZC_2404.
8. trans-Hex-2-enoyl-[acp] <=> Hexanoyl-[acp]. Hexanoyl-[acp] + NAD+ <=> trans-Hex-2-enoyl-[acp] + NADH + H+ (R04955, EC 1.3.1.9). Catalysed by enoyl-[acyl-carrier protein] reductase I: AZC_1754, AZC_2769, AZC_4644. Alternatively: Hexanoyl-[acp] + NADP+ <=> trans-Hex-2-enoyl-[acp] + NADPH + H+ (R04956, EC 1.3.1.10). Catalysed by enoyl-[acyl-carrier protein] reductase I: AZC_1754, AZC_2769, AZC_4644.
9. Hexanoyl-[acp] + Malonyl-[acyl-carrier protein] <=> 3-Oxooctanoyl-[acp]. Hexanoyl-[acp] + Malonyl-[acyl-carrier protein] <=> 3-Oxooctanoyl-[acp] + CO2 + Acyl-carrier protein (R04957, EC 2.3.1.179, 2.3.1.41). Catalysed by 3-oxoacyl-[acyl-carrier-protein] synthase I: AZC_4643; 3-oxoacyl-[acyl-carrier-protein] synthase II: AZC_2405, AZC_2406, AZC_4315.
10. 3-Oxooctanoyl-[acp] <=> (3R)-3-Hydroxyoctanoyl-[acyl-carrier protein]. (3R)-3-Hydroxyoctanoyl-[acyl-carrier protein] + NADP+ <=> 3-Oxooctanoyl-[acp] + NADPH + H+ (R04536, EC 1.1.1.100). Catalysed by 3-oxoacyl-[acyl-carrier protein] reductase: AZC_0732, AZC_1315, AZC_1490, AZC_2061, AZC_2407, AZC_2506, AZC_2650, AZC_3348, AZC_4313, AZC_4379.
11. (3R)-3-Hydroxyoctanoyl-[acyl-carrier protein] <=> trans-Oct-2-enoyl-[acp]. (3R)-3-Hydroxyoctanoyl-[acyl-carrier protein] <=> trans-Oct-2-enoyl-[acp] + H2O (R04537, EC 4.2.1.59). Catalysed by 3-hydroxyacyl-[acyl-carrier protein] dehydratase / trans-2-decenoyl-[acyl-carrier protein] isomerase: fabA; 3-hydroxyacyl-[acyl-carrier-protein] dehydratase: fabZ, AZC_2404.
12. trans-Oct-2-enoyl-[acp] <=> Octanoyl-[acp]. Octanoyl-[acp] + NAD+ <=> trans-Oct-2-enoyl-[acp] + NADH + H+ (R04958, EC 1.3.1.9). Catalysed by enoyl-[acyl-carrier protein] reductase I: AZC_1754, AZC_2769, AZC_4644. Alternatively: Octanoyl-[acp] + NADP+ <=> trans-Oct-2-enoyl-[acp] + NADPH + H+ (R04959, EC 1.3.1.10). Catalysed by enoyl-[acyl-carrier protein] reductase I: AZC_1754, AZC_2769, AZC_4644.
13. Octanoyl-[acp] + Malonyl-[acyl-carrier protein] <=> 3-Oxodecanoyl-[acp]. Octanoyl-[acp] + Malonyl-[acyl-carrier protein] <=> 3-Oxodecanoyl-[acp] + CO2 + Acyl-carrier protein (R04960, EC 2.3.1.179, 2.3.1.41). Catalysed by 3-oxoacyl-[acyl-carrier-protein] synthase I: AZC_4643; 3-oxoacyl-[acyl-carrier-protein] synthase II: AZC_2405, AZC_2406, AZC_4315.
14. 3-Oxodecanoyl-[acp] <=> (3R)-3-Hydroxydecanoyl-[acyl-carrier protein]. (3R)-3-Hydroxydecanoyl-[acyl-carrier protein] + NADP+ <=> 3-Oxodecanoyl-[acp] + NADPH (R04534, EC 1.1.1.100). Catalysed by 3-oxoacyl-[acyl-carrier protein] reductase: AZC_0732, AZC_1315, AZC_1490, AZC_2061, AZC_2407, AZC_2506, AZC_2650, AZC_3348, AZC_4313, AZC_4379.
15. (3R)-3-Hydroxydecanoyl-[acyl-carrier protein] <=> trans-Dec-2-enoyl-[acp]. (3R)-3-Hydroxydecanoyl-[acyl-carrier protein] <=> trans-Dec-2-enoyl-[acp] + H2O (R04535, EC 4.2.1.59). Catalysed by 3-hydroxyacyl-[acyl-carrier protein] dehydratase / trans-2-decenoyl-[acyl-carrier protein] isomerase: fabA; 3-hydroxyacyl-[acyl-carrier-protein] dehydratase: fabZ, AZC_2404.
16. trans-Dec-2-enoyl-[acp] <=> Decanoyl-[acp]. Decanoyl-[acp] + NAD+ <=> trans-Dec-2-enoyl-[acp] + NADH + H+ (R04961, EC 1.3.1.9). Catalysed by enoyl-[acyl-carrier protein] reductase I: AZC_1754, AZC_2769, AZC_4644. Alternatively: Decanoyl-[acp] + NADP+ <=> trans-Dec-2-enoyl-[acp] + NADPH + H+ (R04962, EC 1.3.1.10). Catalysed by enoyl-[acyl-carrier protein] reductase I: AZC_1754, AZC_2769, AZC_4644.
17. Decanoyl-[acp] + Malonyl-[acyl-carrier protein] <=> 3-Oxododecanoyl-[acp]. Decanoyl-[acp] + Malonyl-[acyl-carrier protein] <=> 3-Oxododecanoyl-[acp] + CO2 + Acyl-carrier protein (R04963, EC 2.3.1.179, 2.3.1.41). Catalysed by 3-oxoacyl-[acyl-carrier-protein] synthase I: AZC_4643; 3-oxoacyl-[acyl-carrier-protein] synthase II: AZC_2405, AZC_2406, AZC_4315.
18. 3-Oxododecanoyl-[acp] <=> (3R)-3-Hydroxydodecanoyl-[acyl-carrier protein]. (3R)-3-Hydroxydodecanoyl-[acyl-carrier protein] + NADP+ <=> 3-Oxododecanoyl-[acp] + NADPH + H+ (R04964, EC 1.1.1.100). Catalysed by 3-oxoacyl-[acyl-carrier protein] reductase: AZC_0732, AZC_1315, AZC_1490, AZC_2061, AZC_2407, AZC_2506, AZC_2650, AZC_3348, AZC_4313, AZC_4379.
19. (3R)-3-Hydroxydodecanoyl-[acyl-carrier protein] <=> trans-Dodec-2-enoyl-[acp]. (3R)-3-Hydroxydodecanoyl-[acyl-carrier protein] <=> trans-Dodec-2-enoyl-[acp] + H2O (R04965, EC 4.2.1.59). Catalysed by 3-hydroxyacyl-[acyl-carrier protein] dehydratase / trans-2-decenoyl-[acyl-carrier protein] isomerase: fabA; 3-hydroxyacyl-[acyl-carrier-protein] dehydratase: fabZ, AZC_2404.
20. trans-Dodec-2-enoyl-[acp] <=> Dodecanoyl-[acyl-carrier protein]. Dodecanoyl-[acyl-carrier protein] + NAD+ <=> trans-Dodec-2-enoyl-[acp] + NADH + H+ (R04724, EC 1.3.1.9). Catalysed by enoyl-[acyl-carrier protein] reductase I: AZC_1754, AZC_2769, AZC_4644. Alternatively: Dodecanoyl-[acyl-carrier protein] + NADP+ <=> trans-Dodec-2-enoyl-[acp] + NADPH + H+ (R04725, EC 1.3.1.10). Catalysed by enoyl-[acyl-carrier protein] reductase I: AZC_1754, AZC_2769, AZC_4644.
21. Dodecanoyl-[acyl-carrier protein] + Malonyl-[acyl-carrier protein] <=> 3-Oxotetradecanoyl-[acp]. Dodecanoyl-[acyl-carrier protein] + Malonyl-[acyl-carrier protein] <=> 3-Oxotetradecanoyl-[acp] + CO2 + Acyl-carrier protein (R04726, EC 2.3.1.179, 2.3.1.41). Catalysed by 3-oxoacyl-[acyl-carrier-protein] synthase I: AZC_4643; 3-oxoacyl-[acyl-carrier-protein] synthase II: AZC_2405, AZC_2406, AZC_4315.
22. 3-Oxotetradecanoyl-[acp] <=> (3R)-3-Hydroxytetradecanoyl-[acyl-carrier protein]. (3R)-3-Hydroxytetradecanoyl-[acyl-carrier protein] + NADP+ <=> 3-Oxotetradecanoyl-[acp] + NADPH + H+ (R04566, EC 1.1.1.100). Catalysed by 3-oxoacyl-[acyl-carrier protein] reductase: AZC_0732, AZC_1315, AZC_1490, AZC_2061, AZC_2407, AZC_2506, AZC_2650, AZC_3348, AZC_4313, AZC_4379.
23. (3R)-3-Hydroxytetradecanoyl-[acyl-carrier protein] <=> trans-Tetradec-2-enoyl-[acp]. (3R)-3-Hydroxytetradecanoyl-[acyl-carrier protein] <=> trans-Tetradec-2-enoyl-[acp] + H2O (R04568, EC 4.2.1.59). Catalysed by 3-hydroxyacyl-[acyl-carrier protein] dehydratase / trans-2-decenoyl-[acyl-carrier protein] isomerase: fabA; 3-hydroxyacyl-[acyl-carrier-protein] dehydratase: fabZ, AZC_2404.
24. trans-Tetradec-2-enoyl-[acp] <=> Tetradecanoyl-[acp]. Tetradecanoyl-[acp] + NAD+ <=> trans-Tetradec-2-enoyl-[acp] + NADH + H+ (R04966, EC 1.3.1.9). Catalysed by enoyl-[acyl-carrier protein] reductase I: AZC_1754, AZC_2769, AZC_4644. Alternatively: Tetradecanoyl-[acp] + NADP+ <=> trans-Tetradec-2-enoyl-[acp] + NADPH + H+ (R04967, EC 1.3.1.10). Catalysed by enoyl-[acyl-carrier protein] reductase I: AZC_1754, AZC_2769, AZC_4644.
25. Tetradecanoyl-[acp] + Malonyl-[acyl-carrier protein] <=> 3-Oxohexadecanoyl-[acp]. Tetradecanoyl-[acp] + Malonyl-[acyl-carrier protein] <=> 3-Oxohexadecanoyl-[acp] + CO2 + Acyl-carrier protein (R04968, EC 2.3.1.179, 2.3.1.41). Catalysed by 3-oxoacyl-[acyl-carrier-protein] synthase I: AZC_4643; 3-oxoacyl-[acyl-carrier-protein] synthase II: AZC_2405, AZC_2406, AZC_4315.
26. 3-Oxohexadecanoyl-[acp] <=> (3R)-3-Hydroxypalmitoyl-[acyl-carrier protein]. (3R)-3-Hydroxypalmitoyl-[acyl-carrier protein] + NADP+ <=> 3-Oxohexadecanoyl-[acp] + NADPH + H+ (R04543, EC 1.1.1.100). Catalysed by 3-oxoacyl-[acyl-carrier protein] reductase: AZC_0732, AZC_1315, AZC_1490, AZC_2061, AZC_2407, AZC_2506, AZC_2650, AZC_3348, AZC_4313, AZC_4379.
27. (3R)-3-Hydroxypalmitoyl-[acyl-carrier protein] <=> trans-Hexadec-2-enoyl-[acp]. (3R)-3-Hydroxypalmitoyl-[acyl-carrier protein] <=> trans-Hexadec-2-enoyl-[acp] + H2O (R04544, EC 4.2.1.59). Catalysed by 3-hydroxyacyl-[acyl-carrier protein] dehydratase / trans-2-decenoyl-[acyl-carrier protein] isomerase: fabA; 3-hydroxyacyl-[acyl-carrier-protein] dehydratase: fabZ, AZC_2404.
28. trans-Hexadec-2-enoyl-[acp] <=> Hexadecanoyl-[acp]. Hexadecanoyl-[acp] + NAD+ <=> trans-Hexadec-2-enoyl-[acp] + NADH + H+ (R04969, EC 1.3.1.9). Catalysed by enoyl-[acyl-carrier protein] reductase I: AZC_1754, AZC_2769, AZC_4644. Alternatively: Hexadecanoyl-[acp] + NADP+ <=> trans-Hexadec-2-enoyl-[acp] + NADPH + H+ (R04970, EC 1.3.1.10). Catalysed by enoyl-[acyl-carrier protein] reductase I: AZC_1754, AZC_2769, AZC_4644.

beta-Oxidation (module M00087, complete in this genome):
1. Palmitoyl-CoA <=> trans-Hexadec-2-enoyl-CoA. Palmitoyl-CoA + FAD <=> trans-Hexadec-2-enoyl-CoA + FADH2 (R01279, EC 1.3.8.7). Catalysed by acyl-CoA dehydrogenase: AZC_2509, AZC_3187, AZC_4426.
2. trans-Hexadec-2-enoyl-CoA <=> (S)-3-Hydroxyhexadecanoyl-CoA. (S)-3-Hydroxyhexadecanoyl-CoA <=> trans-Hexadec-2-enoyl-CoA + H2O (R04738, EC 4.2.1.17). Catalysed by enoyl-CoA hydratase: AZC_0802.
3. (S)-3-Hydroxyhexadecanoyl-CoA <=> 3-Oxopalmitoyl-CoA. (S)-3-Hydroxyhexadecanoyl-CoA + NAD+ <=> 3-Oxopalmitoyl-CoA + NADH + H+ (R04737, EC 1.1.1.35). Catalysed by 3-hydroxyacyl-CoA dehydrogenase: AZC_2873, AZC_2973.
4. 3-Oxopalmitoyl-CoA <=> Tetradecanoyl-CoA + Acetyl-CoA. Tetradecanoyl-CoA + Acetyl-CoA <=> CoA + 3-Oxopalmitoyl-CoA (R03991, EC 2.3.1.16). Catalysed by acetyl-CoA acyltransferase: AZC_2972.
5. Tetradecanoyl-CoA <=> trans-Tetradec-2-enoyl-CoA. Tetradecanoyl-CoA + FAD <=> trans-Tetradec-2-enoyl-CoA + FADH2 (R03990, EC 1.3.8.7). Catalysed by acyl-CoA dehydrogenase: AZC_2509, AZC_3187, AZC_4426.
6. trans-Tetradec-2-enoyl-CoA <=> (S)-3-Hydroxytetradecanoyl-CoA. (S)-3-Hydroxytetradecanoyl-CoA <=> trans-Tetradec-2-enoyl-CoA + H2O (R04740, EC 4.2.1.17). Catalysed by enoyl-CoA hydratase: AZC_0802.
7. (S)-3-Hydroxytetradecanoyl-CoA <=> 3-Oxotetradecanoyl-CoA. (S)-3-Hydroxytetradecanoyl-CoA + NAD+ <=> 3-Oxotetradecanoyl-CoA + NADH (R04739, EC 1.1.1.35). Catalysed by 3-hydroxyacyl-CoA dehydrogenase: AZC_2873, AZC_2973.
8. 3-Oxotetradecanoyl-CoA <=> Lauroyl-CoA + Acetyl-CoA. Lauroyl-CoA + Acetyl-CoA <=> CoA + 3-Oxotetradecanoyl-CoA (R03858, EC 2.3.1.16). Catalysed by acetyl-CoA acyltransferase: AZC_2972.
9. Lauroyl-CoA <=> 2-trans-Dodecenoyl-CoA. Lauroyl-CoA + FAD <=> 2-trans-Dodecenoyl-CoA + FADH2 (R03857, EC 1.3.8.7). Catalysed by acyl-CoA dehydrogenase: AZC_2509, AZC_3187, AZC_4426.
10. 2-trans-Dodecenoyl-CoA <=> (S)-3-Hydroxydodecanoyl-CoA. (S)-3-Hydroxydodecanoyl-CoA <=> 2-trans-Dodecenoyl-CoA + H2O (R04170, EC 4.2.1.17). Catalysed by enoyl-CoA hydratase: AZC_0802.
11. (S)-3-Hydroxydodecanoyl-CoA <=> 3-Oxododecanoyl-CoA. (S)-3-Hydroxydodecanoyl-CoA + NAD+ <=> 3-Oxododecanoyl-CoA + NADH + H+ (R04741, EC 1.1.1.35). Catalysed by 3-hydroxyacyl-CoA dehydrogenase: AZC_2873, AZC_2973.
12. 3-Oxododecanoyl-CoA <=> Decanoyl-CoA + Acetyl-CoA. Decanoyl-CoA + Acetyl-CoA <=> CoA + 3-Oxododecanoyl-CoA (R04742, EC 2.3.1.16). Catalysed by acetyl-CoA acyltransferase: AZC_2972.
13. Decanoyl-CoA <=> trans-Dec-2-enoyl-CoA. Decanoyl-CoA + FAD <=> trans-Dec-2-enoyl-CoA + FADH2 (R04754, EC 1.3.8.7). Catalysed by acyl-CoA dehydrogenase: AZC_2509, AZC_3187, AZC_4426.
14. trans-Dec-2-enoyl-CoA <=> (S)-Hydroxydecanoyl-CoA. (S)-Hydroxydecanoyl-CoA <=> trans-Dec-2-enoyl-CoA + H2O (R04744, EC 4.2.1.17). Catalysed by enoyl-CoA hydratase: AZC_0802.
15. (S)-Hydroxydecanoyl-CoA <=> 3-Oxodecanoyl-CoA. (S)-Hydroxydecanoyl-CoA + NAD+ <=> 3-Oxodecanoyl-CoA + NADH + H+ (R04743, EC 1.1.1.35). Catalysed by 3-hydroxyacyl-CoA dehydrogenase: AZC_2873, AZC_2973.
16. 3-Oxodecanoyl-CoA <=> Octanoyl-CoA + Acetyl-CoA. Octanoyl-CoA + Acetyl-CoA <=> CoA + 3-Oxodecanoyl-CoA (R03778, EC 2.3.1.16). Catalysed by acetyl-CoA acyltransferase: AZC_2972.
17. Octanoyl-CoA <=> trans-Oct-2-enoyl-CoA. Octanoyl-CoA + FAD <=> trans-Oct-2-enoyl-CoA + FADH2 (R03777, EC 1.3.8.7). Catalysed by acyl-CoA dehydrogenase: AZC_2509, AZC_3187, AZC_4426.
18. trans-Oct-2-enoyl-CoA <=> (S)-3-Hydroxyoctanoyl-CoA. (S)-3-Hydroxyoctanoyl-CoA <=> trans-Oct-2-enoyl-CoA + H2O (R04746, EC 4.2.1.17). Catalysed by enoyl-CoA hydratase: AZC_0802.
19. (S)-3-Hydroxyoctanoyl-CoA <=> 3-Oxooctanoyl-CoA. (S)-3-Hydroxyoctanoyl-CoA + NAD+ <=> 3-Oxooctanoyl-CoA + NADH + H+ (R04745, EC 1.1.1.35). Catalysed by 3-hydroxyacyl-CoA dehydrogenase: AZC_2873, AZC_2973.
20. 3-Oxooctanoyl-CoA <=> Hexanoyl-CoA + Acetyl-CoA. Hexanoyl-CoA + Acetyl-CoA <=> CoA + 3-Oxooctanoyl-CoA (R04747, EC 2.3.1.16). Catalysed by acetyl-CoA acyltransferase: AZC_2972.
21. Hexanoyl-CoA <=> trans-Hex-2-enoyl-CoA. Hexanoyl-CoA + FAD <=> trans-Hex-2-enoyl-CoA + FADH2 (R04751, EC 1.3.8.7). Catalysed by acyl-CoA dehydrogenase: AZC_2509, AZC_3187, AZC_4426.
22. trans-Hex-2-enoyl-CoA <=> (S)-Hydroxyhexanoyl-CoA. (S)-Hydroxyhexanoyl-CoA <=> trans-Hex-2-enoyl-CoA + H2O (R04749, EC 4.2.1.17). Catalysed by enoyl-CoA hydratase: AZC_0802.
23. (S)-Hydroxyhexanoyl-CoA <=> 3-Oxohexanoyl-CoA. (S)-Hydroxyhexanoyl-CoA + NAD+ <=> 3-Oxohexanoyl-CoA + NADH + H+ (R04748, EC 1.1.1.35). Catalysed by 3-hydroxyacyl-CoA dehydrogenase: AZC_2873, AZC_2973.
24. 3-Oxohexanoyl-CoA <=> Butanoyl-CoA + Acetyl-CoA. Acetyl-CoA + Butanoyl-CoA <=> CoA + 3-Oxohexanoyl-CoA (R01177, EC 2.3.1.16, 2.3.1.9). Catalysed by acetyl-CoA C-acetyltransferase: AZC_0306, AZC_2875, AZC_3903, AZC_4535; acetyl-CoA acyltransferase: AZC_2972.
25. Butanoyl-CoA <=> Crotonoyl-CoA. Butanoyl-CoA + FAD <=> FADH2 + Crotonoyl-CoA (R01175, EC 1.3.8.7). Catalysed by acyl-CoA dehydrogenase: AZC_2509, AZC_3187, AZC_4426.
26. Crotonoyl-CoA <=> (S)-3-Hydroxybutanoyl-CoA. (S)-3-Hydroxybutanoyl-CoA <=> Crotonoyl-CoA + H2O (R03026, EC 4.2.1.17). Catalysed by enoyl-CoA hydratase: AZC_0802.
27. (S)-3-Hydroxybutanoyl-CoA <=> Acetoacetyl-CoA. (S)-3-Hydroxybutanoyl-CoA + NAD+ <=> Acetoacetyl-CoA + NADH + H+ (R01975, EC 1.1.1.35). Catalysed by 3-hydroxyacyl-CoA dehydrogenase: AZC_2873, AZC_2973.
28. Acetoacetyl-CoA <=> Acetyl-CoA. 2 Acetyl-CoA <=> CoA + Acetoacetyl-CoA (R00238, EC 2.3.1.16, 2.3.1.9). Catalysed by acetyl-CoA C-acetyltransferase: AZC_0306, AZC_2875, AZC_3903, AZC_4535; acetyl-CoA acyltransferase: AZC_2972.

Citrate cycle (TCA cycle, Krebs cycle) (module M00009, complete in this genome):
1. Acetyl-CoA + Oxaloacetate <=> Citrate. Citrate + CoA <=> Acetyl-CoA + H2O + Oxaloacetate (R00351, EC 2.3.3.1). Catalysed by citrate synthase: gltA (AZC_1710).
2. Citrate <=> Isocitrate. Citrate <=> cis-Aconitate + H2O (R01325, EC 4.2.1.3). Catalysed by aconitate hydratase: AZC_4461. Then: Isocitrate <=> cis-Aconitate + H2O (R01900, EC 4.2.1.3). Catalysed by aconitate hydratase: AZC_4461. Alternatively: Citrate <=> Isocitrate (R01324, EC 4.2.1.3). Catalysed by aconitate hydratase: AZC_4461.
3. Isocitrate <=> 2-Oxoglutarate. Isocitrate + NADP+ <=> Oxalosuccinate + NADPH + H+ (R01899, EC 1.1.1.42). Catalysed by isocitrate dehydrogenase: AZC_1865. Then: Oxalosuccinate <=> 2-Oxoglutarate + CO2 (R00268, EC 1.1.1.42). Catalysed by isocitrate dehydrogenase: AZC_1865. Alternatively: Isocitrate + NADP+ <=> 2-Oxoglutarate + CO2 + NADPH + H+ (R00267, EC 1.1.1.42). Catalysed by isocitrate dehydrogenase: AZC_1865.
4. 2-Oxoglutarate + Enzyme N6-(lipoyl)lysine => [Dihydrolipoyllysine-residue succinyltransferase] S-succinyldihydrolipoyllysine. 2-Oxoglutarate + Thiamin diphosphate <=> 3-Carboxy-1-hydroxypropyl-ThPP + CO2 (R00621, EC 1.2.4.2). Catalysed by 2-oxoglutarate dehydrogenase E1 component: AZC_4013. Then: 3-Carboxy-1-hydroxypropyl-ThPP + Enzyme N6-(lipoyl)lysine <=> [Dihydrolipoyllysine-residue succinyltransferase] S-succinyldihydrolipoyllysine + Thiamin diphosphate (R03316, EC 1.2.4.2). Catalysed by 2-oxoglutarate dehydrogenase E1 component: AZC_4013. Alternatively: 2-Oxoglutarate + Enzyme N6-(lipoyl)lysine <=> [Dihydrolipoyllysine-residue succinyltransferase] S-succinyldihydrolipoyllysine + CO2 (R01700, EC 1.2.4.2). Catalysed by 2-oxoglutarate dehydrogenase E1 component: AZC_4013.
5. [Dihydrolipoyllysine-residue succinyltransferase] S-succinyldihydrolipoyllysine => Succinyl-CoA + Enzyme N6-(dihydrolipoyl)lysine. Succinyl-CoA + Enzyme N6-(dihydrolipoyl)lysine <=> CoA + [Dihydrolipoyllysine-residue succinyltransferase] S-succinyldihydrolipoyllysine (R02570, EC 2.3.1.61). Catalysed by 2-oxoglutarate dehydrogenase E2 component (dihydrolipoamide succinyltransferase): AZC_4011.
6. Enzyme N6-(dihydrolipoyl)lysine <=> Enzyme N6-(lipoyl)lysine. Enzyme N6-(dihydrolipoyl)lysine + NAD+ <=> Enzyme N6-(lipoyl)lysine + NADH + H+ (R07618, EC 1.8.1.4). Catalysed by dihydrolipoyl dehydrogenase: lpdA (AZC_1746), AZC_4009.
7. Succinyl-CoA <=> Succinate. ATP + Succinate + CoA <=> ADP + Orthophosphate + Succinyl-CoA (R00405, EC 6.2.1.5). Catalysed by succinyl-CoA synthetase alpha subunit: AZC_4014; succinyl-CoA synthetase beta subunit: AZC_4015. Alternatively: Succinyl-CoA + Acetate <=> Acetyl-CoA + Succinate (R10343, EC 2.8.3.18). Catalysed by succinyl-CoA:acetate CoA-transferase: AZC_3728.
8. Succinate <=> Fumarate. Quinone + Succinate <=> Hydroquinone + Fumarate (R02164, EC 1.3.5.1). Catalysed by succinate dehydrogenase flavoprotein subunit: AZC_3745; succinate dehydrogenase iron-sulfur subunit: AZC_3746; succinate dehydrogenase cytochrome b subunit: AZC_3743; succinate dehydrogenase membrane anchor subunit: AZC_3744.
9. Fumarate <=> (S)-Malate. (S)-Malate <=> Fumarate + H2O (R01082, EC 4.2.1.2). Catalysed by fumarate hydratase, class II: AZC_1901, AZC_2566.
10. (S)-Malate <=> Oxaloacetate. (S)-Malate + NAD+ <=> Oxaloacetate + NADH + H+ (R00342, EC 1.1.1.37). Catalysed by malate dehydrogenase: AZC_4016, AZC_4186. Alternatively: (S)-Malate + Quinone <=> Oxaloacetate + Hydroquinone (R00361, EC 1.1.5.4). Catalysed by malate dehydrogenase (quinone): AZC_1899.

Tetrahydrofolate biosynthesis, GTP => THF (module M00126, complete in this genome):
1. GTP <=> Formamidopyrimidine nucleoside triphosphate. GTP + H2O <=> Formamidopyrimidine nucleoside triphosphate (R00428, EC 3.5.4.16). Catalysed by GTP cyclohydrolase IA: AZC_0942.
2. Formamidopyrimidine nucleoside triphosphate <=> 2,5-Diaminopyrimidine nucleoside triphosphate. Formamidopyrimidine nucleoside triphosphate + H2O <=> 2,5-Diaminopyrimidine nucleoside triphosphate + Formate (R05046, EC 3.5.4.16). Catalysed by GTP cyclohydrolase IA: AZC_0942.
3. 2,5-Diaminopyrimidine nucleoside triphosphate <=> 2,5-Diamino-6-(5'-triphosphoryl-3',4'-trihydroxy-2'-oxopentyl)-amino-4-oxopyrimidine (R05048, EC 3.5.4.16). Catalysed by GTP cyclohydrolase IA: AZC_0942.
4. 2,5-Diamino-6-(5'-triphosphoryl-3',4'-trihydroxy-2'-oxopentyl)-amino-4-oxopyrimidine <=> 7,8-Dihydroneopterin 3'-triphosphate. 7,8-Dihydroneopterin 3'-triphosphate + H2O <=> 2,5-Diamino-6-(5'-triphosphoryl-3',4'-trihydroxy-2'-oxopentyl)-amino-4-oxopyrimidine (R04639, EC 3.5.4.16). Catalysed by GTP cyclohydrolase IA: AZC_0942.
5. 7,8-Dihydroneopterin 3'-triphosphate <=> Dihydroneopterin phosphate. Reaction R04638. No gene is listed for this step.
6. Dihydroneopterin phosphate <=> 7,8-Dihydroneopterin. Reaction R04621. No gene is listed for this step.
- Alternative to steps 5-6: 7,8-Dihydroneopterin 3'-triphosphate <=> 7,8-Dihydroneopterin. 7,8-Dihydroneopterin 3'-triphosphate + 3 H2O <=> 7,8-Dihydroneopterin + 3 Orthophosphate (R04620, EC 3.1.3.1). Catalysed by alkaline phosphatase: AZC_2985.
7. 7,8-Dihydroneopterin <=> 6-(Hydroxymethyl)-7,8-dihydropterin. 7,8-Dihydroneopterin <=> Glycolaldehyde + 6-(Hydroxymethyl)-7,8-dihydropterin (R03504, EC 4.1.2.25). Catalysed by 7,8-dihydroneopterin aldolase/epimerase/oxygenase: AZC_1812.
8. 6-(Hydroxymethyl)-7,8-dihydropterin <=> 6-Hydroxymethyl-7,8-dihydropterin diphosphate. ATP + 6-(Hydroxymethyl)-7,8-dihydropterin <=> AMP + 6-Hydroxymethyl-7,8-dihydropterin diphosphate (R03503, EC 2.7.6.3). Catalysed by 2-amino-4-hydroxy-6-hydroxymethyldihydropteridine diphosphokinase: AZC_1217.
9. From the product of step 7: 6-(Hydroxymethyl)-7,8-dihydropterin <=> Dihydropteroate. 6-(Hydroxymethyl)-7,8-dihydropterin + 4-Aminobenzoate <=> Dihydropteroate + H2O (R03066, EC 2.5.1.15). Catalysed by dihydropteroate synthase: AZC_1218.
10. From the product of step 8: 6-Hydroxymethyl-7,8-dihydropterin diphosphate <=> Dihydropteroate. 6-Hydroxymethyl-7,8-dihydropterin diphosphate + 4-Aminobenzoate <=> Diphosphate + Dihydropteroate (R03067, EC 2.5.1.15). Catalysed by dihydropteroate synthase: AZC_1218.
11. Dihydropteroate <=> Dihydrofolate. ATP + Dihydropteroate + L-Glutamate <=> ADP + Orthophosphate + Dihydrofolate (R02237, EC 6.3.2.12, 6.3.2.17). Catalysed by dihydrofolate synthase / folylpolyglutamate synthase: AZC_1025.
12. Dihydrofolate <=> Tetrahydrofolate. Tetrahydrofolate + NAD+ <=> Dihydrofolate + NADH + H+ (R00936, EC 1.5.1.3). Catalysed by dihydrofolate reductase: AZC_4483. Alternatively: Tetrahydrofolate + NADP+ <=> Dihydrofolate + NADPH + H+ (R00939, EC 1.5.1.3). Catalysed by dihydrofolate reductase: AZC_4483.

Valine/isoleucine biosynthesis, pyruvate => valine / 2-oxobutanoate => isoleucine (module M00019, complete in this genome):
1. Pyruvate <=> (S)-2-Acetolactate. (S)-2-Acetolactate + CO2 <=> 2 Pyruvate (R00226, EC 2.2.1.6). Catalysed by acetolactate synthase I/II/III large subunit: AZC_2376, AZC_4176; acetolactate synthase I/III small subunit: AZC_2375.
2. (S)-2-Acetolactate <=> 3-Hydroxy-3-methyl-2-oxobutanoic acid (R05071, EC 1.1.1.86). Catalysed by ketol-acid reductoisomerase: AZC_2374.
3. 3-Hydroxy-3-methyl-2-oxobutanoic acid => (R)-2,3-Dihydroxy-3-methylbutanoate. (R)-2,3-Dihydroxy-3-methylbutanoate + NADP+ <=> 3-Hydroxy-3-methyl-2-oxobutanoic acid + NADPH + H+ (R04440, EC 1.1.1.86). Catalysed by ketol-acid reductoisomerase: AZC_2374.
- Alternative to steps 2-3: (S)-2-Acetolactate => (R)-2,3-Dihydroxy-3-methylbutanoate. (R)-2,3-Dihydroxy-3-methylbutanoate + NADP+ <=> (S)-2-Acetolactate + NADPH + H+ (R04439, EC 1.1.1.86). Catalysed by ketol-acid reductoisomerase: AZC_2374.
4. (R)-2,3-Dihydroxy-3-methylbutanoate <=> 3-Methyl-2-oxobutanoic acid. (R)-2,3-Dihydroxy-3-methylbutanoate <=> 3-Methyl-2-oxobutanoic acid + H2O (R04441, EC 4.2.1.9). Catalysed by dihydroxy-acid dehydratase: AZC_3530.
5. 3-Methyl-2-oxobutanoic acid <=> L-Valine. L-Valine + 2-Oxoglutarate <=> 3-Methyl-2-oxobutanoic acid + L-Glutamate (R01214, EC 2.6.1.42). Catalysed by branched-chain amino acid aminotransferase: AZC_3972.
6. New starting compound: 2-Oxobutanoate <=> (S)-2-Aceto-2-hydroxybutanoate. Pyruvate + 2-Oxobutanoate <=> (S)-2-Aceto-2-hydroxybutanoate + CO2 (R08648, EC 2.2.1.6). Catalysed by acetolactate synthase I/II/III large subunit: AZC_2376, AZC_4176; acetolactate synthase I/III small subunit: AZC_2375.
7. (S)-2-Aceto-2-hydroxybutanoate <=> (R)-3-Hydroxy-3-methyl-2-oxopentanoate (R05069, EC 1.1.1.86). Catalysed by ketol-acid reductoisomerase: AZC_2374.
8. (R)-3-Hydroxy-3-methyl-2-oxopentanoate => (R)-2,3-Dihydroxy-3-methylpentanoate. (R)-2,3-Dihydroxy-3-methylpentanoate + NADP+ <=> (R)-3-Hydroxy-3-methyl-2-oxopentanoate + NADPH + H+ (R05068, EC 1.1.1.86). Catalysed by ketol-acid reductoisomerase: AZC_2374.
9. (R)-2,3-Dihydroxy-3-methylpentanoate <=> (S)-3-Methyl-2-oxopentanoic acid. (R)-2,3-Dihydroxy-3-methylpentanoate <=> (S)-3-Methyl-2-oxopentanoic acid + H2O (R05070, EC 4.2.1.9). Catalysed by dihydroxy-acid dehydratase: AZC_3530.
10. (S)-3-Methyl-2-oxopentanoic acid <=> L-Isoleucine. L-Isoleucine + 2-Oxoglutarate <=> (S)-3-Methyl-2-oxopentanoic acid + L-Glutamate (R02199, EC 2.6.1.42). Catalysed by branched-chain amino acid aminotransferase: AZC_3972.

De novo purine biosynthesis, PRPP + glutamine => IMP (module M00048, complete in this genome):
1. 5-Phospho-alpha-D-ribose 1-diphosphate + L-Glutamine <=> 5-Phosphoribosylamine. 5-Phosphoribosylamine + Diphosphate + L-Glutamate <=> L-Glutamine + 5-Phospho-alpha-D-ribose 1-diphosphate + H2O (R01072, EC 2.4.2.14). Catalysed by amidophosphoribosyltransferase: AZC_0535.
2. 5-Phosphoribosylamine <=> 5'-Phosphoribosylglycinamide. ATP + 5-Phosphoribosylamine + Glycine <=> ADP + Orthophosphate + 5'-Phosphoribosylglycinamide (R04144, EC 6.3.4.13). Catalysed by phosphoribosylamine---glycine ligase: AZC_2386.
3. 5'-Phosphoribosylglycinamide <=> 5'-Phosphoribosyl-N-formylglycinamide. 10-Formyltetrahydrofolate + 5'-Phosphoribosylglycinamide <=> Tetrahydrofolate + 5'-Phosphoribosyl-N-formylglycinamide (R04325, EC 2.1.2.2). Catalysed by phosphoribosylglycinamide formyltransferase 1: AZC_4160.
4. 5'-Phosphoribosyl-N-formylglycinamide <=> 2-(Formamido)-N1-(5'-phosphoribosyl)acetamidine. ATP + 5'-Phosphoribosyl-N-formylglycinamide + L-Glutamine + H2O <=> ADP + Orthophosphate + 2-(Formamido)-N1-(5'-phosphoribosyl)acetamidine + L-Glutamate (R04463, EC 6.3.5.3). Catalysed by phosphoribosylformylglycinamidine synthase subunit PurS: purS (AZC_2229); phosphoribosylformylglycinamidine synthase subunit PurQ / glutaminase: AZC_2230; phosphoribosylformylglycinamidine synthase subunit PurL: AZC_2231.
5. 2-(Formamido)-N1-(5'-phosphoribosyl)acetamidine <=> Aminoimidazole ribotide. ATP + 2-(Formamido)-N1-(5'-phosphoribosyl)acetamidine <=> ADP + Orthophosphate + Aminoimidazole ribotide (R04208, EC 6.3.3.1). Catalysed by phosphoribosylformylglycinamidine cyclo-ligase: AZC_4161.
6. Aminoimidazole ribotide <=> 5-Carboxyamino-1-(5-phospho-D-ribosyl)imidazole. ATP + Aminoimidazole ribotide + HCO3- <=> ADP + Orthophosphate + 5-Carboxyamino-1-(5-phospho-D-ribosyl)imidazole (R07404, EC 6.3.4.18). Catalysed by 5-(carboxyamino)imidazole ribonucleotide synthase: AZC_2414.
7. 5-Carboxyamino-1-(5-phospho-D-ribosyl)imidazole <=> 1-(5-Phospho-D-ribosyl)-5-amino-4-imidazolecarboxylate (R07405, EC 5.4.99.18). Catalysed by 5-(carboxyamino)imidazole ribonucleotide mutase: AZC_2413.
